C_beijerinckii_13821 (DriesClose/Validation-PaRMMoSaHN): pyrimidine deoxyribonucleotides de novo biosynthesis III
Organism: an organism or community that the file does not name
48 reactions and 37 genes.

reaction | equation | compartment | EC | gene rule | PMID
ATP phosphohydrolase (protein-secreting) | H2O + ATP → Phosphate + H+ + ADP | cytosol | 7.1.2.2, 3.6.3.14 | ((EGBHEG_10040 or EGBHEG_24765) and EGBHEG_24755) or EGBHEG_01105 or EGBHEG_01705 or EGBHEG_01710 or EGBHEG_01790 or EGBHEG_01925 or EGBHEG_01930 or EGBHEG_03140 or EGBHEG_05205 or EGBHEG_05210 or EGBHEG_05660 or EGBHEG_07195 or EGBHEG_07350 or EGBHEG_09485 or EGBHEG_10535 or EGBHEG_13500 or EGBHEG_13505 or EGBHEG_15055 or EGBHEG_15060 or EGBHEG_15100 or EGBHEG_15105 or EGBHEG_16305 or EGBHEG_16310 or EGBHEG_17855 or EGBHEG_18725 or EGBHEG_19315 | -
NAD+ phosphohydrolase | H2O + NAD → 2 H+ + AMP + Nicotinamide ribonucleotide | cytosol | 3.6.1.9, 3.6.1.19 | EGBHEG_15210 or EGBHEG_22700 or EGBHEG_25280 or EGBHEG_26105 | -
ATP:2'-deoxy-5-hydroxymethylcytidine-5'-diphosphate phosphotransferase | ATP + 2'-Deoxy-5-hydroxymethylcytidine-5'-diphosphate ⇌ ADP + 2'-Deoxy-5-hydroxymethylcytidine-5'-triphosphate | cytosol | 2.7.4.6 | EGBHEG_10225 | -
ATP:UDP phosphotransferase | ATP + UDP ⇌ ADP + UTP | cytosol | 2.7.4.6 | EGBHEG_10225 | -
UTP phosphohydrolase | H2O + UTP → Phosphate + H+ + UDP | cytosol | 3.6.1.15 | - | -
Uridine triphosphate pyrophosphohydrolase | H2O + UTP → PPi + 2 H+ + UMP | cytosol | 3.6.1.9, 3.6.1.19 | EGBHEG_22700 or EGBHEG_25280 or EGBHEG_26105 | -
FAD nucleotidohydrolase | H2O + FAD → 2 H+ + AMP + FMN | cytosol | 3.6.1.9, 3.6.1.19 | EGBHEG_22700 or EGBHEG_25280 or EGBHEG_26105 | -
UDP-glucose glucophosphohydrolase | H2O + UDP-glucose → 2 H+ + UMP + Glucose-1-phosphate | cytosol | 3.6.1.9, 3.6.1.19 | EGBHEG_22700 or EGBHEG_25280 or EGBHEG_26105 | -
ATP:GDP phosphotransferase | ATP + GDP ⇌ ADP + GTP | cytosol | 2.7.4.6 | EGBHEG_10225 | -
GTP phosphohydrolase (vesicle-releasing) | H2O + GTP → Phosphate + H+ + GDP | cytosol | 3.6.1.15 | - | -
GTP diphosphohydrolase (diphosphate-forming) | H2O + GTP → PPi + 2 H+ + GMP | cytosol | 3.6.1.9, 3.6.1.19 | EGBHEG_22700 or EGBHEG_25280 or EGBHEG_26105 | -
3'-phosphoadenylyl-sulfate sulfohydrolase | H2O + 3-phosphoadenylylsulfate → 2 H+ + Adenosine 3-5-bisphosphate + Sulfate | cytosol | 3.6.1.9, 3.6.1.19 | EGBHEG_22700 or EGBHEG_25280 or EGBHEG_26105 | -
Thiamin diphosphate phosphohydrolase | H2O + TPP → Phosphate + 2 H+ + Thiamine phosphate | cytosol | 3.6.1.15 | - | -
ATP:dTMP phosphotransferase | H+ + ATP + dTMP ⇌ ADP + dTDP | cytosol | 2.7.4.12, 2.7.4.13, 2.7.4.9 | EGBHEG_19370 or EGBHEG_24465 | -
ATP:dTDP phosphotransferase | ATP + dTDP ⇌ ADP + TTP | cytosol | 2.7.4.6 | EGBHEG_10225 | -
NUCLEOSIDE-TRIPHOSPHATASE-RXN | H2O + TTP → Phosphate + H+ + dTDP | cytosol | 3.6.1.15 | - | -
XTP pyrophosphohydrolase | H2O + XTP → PPi + 2 H+ + XMP | cytosol | 3.6.1.9, 3.6.1.19 | EGBHEG_22700 or EGBHEG_25280 or EGBHEG_26105 | -
Deamino-NAD+ nucleotidohydrolase | H2O + Deamido-NAD → 2 H+ + AMP + Nicotinate ribonucleotide | cytosol | 3.6.1.9, 3.6.1.19 | EGBHEG_15210 or EGBHEG_22700 or EGBHEG_25280 or EGBHEG_26105 | -
Dephospho-CoA nucleotidohydrolase | H2O + Dephospho-CoA → 2 H+ + AMP + Phosphopantetheine | cytosol | 3.6.1.9, 3.6.1.19 | EGBHEG_22700 or EGBHEG_25280 or EGBHEG_26105 | -
Dinucleotide nucleotidohydrolase | H2O + Dinucleotide → 2 Mononucleotide | cytosol | 3.6.1.9, 3.6.1.19 | EGBHEG_22700 or EGBHEG_25280 or EGBHEG_26105 | -
nucleoside-triphosphatase (XTP) | H2O + XTP → Phosphate + H+ + XDP | cytosol | 3.6.1.15 | - | -
inosine triphosphate pyrophosphatase | H2O + 6-Thioinosine-5'-triphosphate → PPi + H+ + 6-Thioinosine 5'-monophosphate | cytosol | 3.6.1.9, 3.6.1.19 | EGBHEG_22700 or EGBHEG_25280 or EGBHEG_26105 | -
ATP:nucleoside-diphosphate phosphotransferase | ATP + NDP ⇌ ADP + NTP | cytosol | 2.7.4.6 | EGBHEG_10225 | -
NTP phosphohydrolase | H2O + NTP → Phosphate + H+ + NDP | cytosol | 3.6.1.15 | - | -
CTP phosphohydrolase | H2O + CTP → Phosphate + H+ + CDP | cytosol | 3.6.1.15 | - | -
ATP:CDP phosphotransferase | ATP + CDP ⇌ ADP + CTP | cytosol | 2.7.4.6 | EGBHEG_10225 | -
2'-Deoxycytidine diphosphate:oxidized-thioredoxin 2'-oxidoreductase | CDP + trdrd → H2O + dCDP + trdox | cytosol | 1.17.4.1 | EGBHEG_24045 and EGBHEG_24050 | -
ATP:dCDP phosphotransferase | ATP + dCDP ⇌ ADP + dCTP | cytosol | 2.7.4.6 | EGBHEG_10225 | -
nucleoside triphosphate phosphohydrolase | H2O + dCTP → Phosphate + H+ + dCDP | cytosol | 3.6.1.15 | - | -
2'-Deoxyribonucleoside diphosphate:oxidized-thioredoxin 2'-oxidoreductase | H2O + trdox + 2'-Deoxyribonucleoside diphosphate ⇌ trdrd + Ribonucleoside diphosphate | cytosol | 1.17.4.1 | EGBHEG_24045 and EGBHEG_24050 | -
2'-Deoxyadenosine 5'-diphosphate:oxidized-thioredoxin 2'-oxidoreductase | ADP + trdrd → H2O + dADP + trdox | cytosol | 1.17.4.1 | EGBHEG_24045 and EGBHEG_24050 | -
ATP:dADP phosphotransferase | ATP + dADP ⇌ ADP + dATP | cytosol | 2.7.4.6 | EGBHEG_10225 | -
nucleoside triphosphate phosphohydrolase | H2O + dATP → Phosphate + H+ + dADP | cytosol | 3.6.1.15 | - | -
2'-Deoxyguanosine 5'-diphosphate:oxidized-thioredoxin 2'-oxidoreductase | GDP + trdrd → H2O + dGDP + trdox | cytosol | 1.17.4.1 | EGBHEG_24045 and EGBHEG_24050 | -
ATP:dGDP phosphotransferase | ATP + dGDP ⇌ ADP + dGTP | cytosol | 2.7.4.6 | EGBHEG_10225 | -
2'-Deoxyguanosine 5'-triphosphate diphosphohydrolase | H2O + dGTP → PPi + 2 H+ + dGMP | cytosol | 3.6.1.9, 3.6.1.19 | EGBHEG_22700 or EGBHEG_25280 or EGBHEG_26105 | -
nucleoside triphosphate phosphohydrolase | H2O + dGTP → Phosphate + H+ + dGDP | cytosol | 3.6.1.15 | - | -
2'-Deoxyuridine 5'-diphosphate:oxidized-thioredoxin 2'-oxidoreductase | UDP + trdrd → H2O + dUDP + trdox | cytosol | 1.17.4.1 | EGBHEG_24045 and EGBHEG_24050 | -
ATP:dUMP phosphotransferase | H+ + ATP + dUMP ⇌ ADP + dUDP | cytosol | 2.7.4.12, 2.7.4.13, 2.7.4.9 | EGBHEG_24465 | -
ATP:dUDP phosphotransferase | ATP + dUDP ⇌ ADP + dUTP | cytosol | 2.7.4.6 | EGBHEG_10225 | -
dUTP nucleotidohydrolase | H2O + dUTP → PPi + 2 H+ + dUMP | cytosol | 3.6.1.9, 3.6.1.19 | EGBHEG_22700 or EGBHEG_25280 or EGBHEG_26105 | -
dUTP nucleotidohydrolase | H2O + dUTP → Phosphate + H+ + dUDP | cytosol | 3.6.1.15 | - | -
ITP phosphohydrolase | H2O + ITP → Phosphate + H+ + IDP | cytosol | 3.6.1.15 | - | -
ATP:IDP phosphotransferase | ATP + IDP ⇌ ADP + ITP | cytosol | 2.7.4.6 | EGBHEG_10225 | -
Inosine 5'-triphosphate pyrophosphohydrolase | H2O + ITP → PPi + 2 H+ + IMP | cytosol | 3.6.1.9, 3.6.1.19 | EGBHEG_22700 or EGBHEG_25280 or EGBHEG_26105 | -
ATP:dIDP phosphotransferase | ATP + dIDP ⇌ ADP + dITP | cytosol | 2.7.4.6 | EGBHEG_10225 | -
2'-Deoxyinosine-5'-triphosphate pyrophosphohydrolase | H2O + dITP → PPi + 2 H+ + dIMP | cytosol | 3.6.1.9, 3.6.1.19 | EGBHEG_22700 or EGBHEG_25280 or EGBHEG_26105 | -
nucleoside-triphosphatase (dITP) | H2O + dITP → Phosphate + H+ + dIDP | cytosol | 3.6.1.15 | - | -